One subsystem of Mus musculus (alejandrocs98/masters-thesis), a genome-scale metabolic model of Mus musculus: 242 reactions.

reaction | equation | compartment | EC | gene rule | PMID
Metabolism (Formation/Degradation) of AlaArgCys | Alanyl-Arginyl-Cysteine + 2 H2O ⇌ L-Alanine + L-Arginine + L-Cysteine | cytoplasm | - | - | -
Metabolism (Formation/Degradation) of AlaArgGly | Alanyl-Arginyl-Glycine + 2 H2O ⇌ L-Alanine + L-Arginine + Glycine | cytoplasm | - | - | -
Metabolism (Formation/Degradation) of AlaAsnLeu | Alanyl-Asparaginyl-Leucine + 2 H2O ⇌ L-Alanine + L-Asparagine + L-Leucine | cytoplasm | - | - | -
Metabolism (Formation/Degradation) of AlaGlyLys | Alanyl-Glycyl-Lysine + 2 H2O ⇌ L-Alanine + Glycine + L-Lysine | cytoplasm | - | - | -
Metabolism (Formation/Degradation) of AlaHisAla | Alanyl-Histidyl-Alanine + 2 H2O ⇌ 2 L-Alanine + L-Histidine | cytoplasm | - | - | -
Metabolism (Formation/Degradation) of AlaLysThr | Alanyl-Lysine-Threonine + 2 H2O ⇌ L-Alanine + L-Lysine + L-Threonine | cytoplasm | - | - | -
Metabolism (Formation/Degradation) of ArgAlaPhe | Arginyl-Alanine-Phenylalanine + 2 H2O ⇌ L-Alanine + L-Arginine + L-Phenylalanine | cytoplasm | - | - | -
Metabolism (Formation/Degradation) of ArgAlaThr | Arginyl-Alanyl-Threonine + 2 H2O ⇌ L-Alanine + L-Arginine + L-Threonine | cytoplasm | - | - | -
Metabolism (Formation/Degradation) of AspAlaArg | Asparaginyl-Alanyl-Arginine + 2 H2O ⇌ L-Alanine + L-Arginine + L-Aspartate | cytoplasm | - | - | -
Metabolism (Formation/Degradation) of GluTrpAla | Glutamyl-Tryptophanyl-Alanine + 2 H2O ⇌ L-Alanine + L-Glutamate + L-Tryptophan | cytoplasm | - | - | -
Metabolism (Formation/Degradation) of HisGlnAla | 2 H2O + Histidyl-Glutaminyl-Alanine ⇌ L-Alanine + L-Glutamine + L-Histidine | cytoplasm | - | - | -
Metabolism (Formation/Degradation) of HisLysAla | 2 H2O + Histidyl-Lysyl-Alanine ⇌ L-Alanine + L-Histidine + L-Lysine | cytoplasm | - | - | -
Metabolism (Formation/Degradation) of LeuAlaArg | 2 H2O + Leucyl-Alanyl-Arginine ⇌ L-Alanine + L-Arginine + L-Leucine | cytoplasm | - | - | -
Metabolism (Formation/Degradation) of PheLysAla | 2 H2O + Phenylalanyl-Lysyl-Alanine ⇌ L-Alanine + L-Lysine + L-Phenylalanine | cytoplasm | - | - | -
Metabolism (Formation/Degradation) of SerArgAla | 2 H2O + Seryl-Arginyl-Alanine ⇌ L-Alanine + L-Arginine + L-Serine | cytoplasm | - | - | -
Metabolism (Formation/Degradation) of TrpAlaPro | 2 H2O + Tryptophanyl-Alanyl-Proline ⇌ L-Alanine + L-Proline + L-Tryptophan | cytoplasm | - | - | -
Metabolism (Formation/Degradation) of TrpArgAla | 2 H2O + Tryptophanyl-Arginyl-Alanine ⇌ L-Alanine + L-Arginine + L-Tryptophan | cytoplasm | - | - | -
Metabolism (Formation/Degradation) of TyrAla | H2O + Tyrosyl-Alanine ⇌ L-Alanine + L-Tyrosine | cytoplasm | - | - | -
Metabolism (Formation/Degradation) of TyrAlaPhe | 2 H2O + Tyrosyl-Alaninyl-Phenylalanine ⇌ L-Alanine + L-Phenylalanine + L-Tyrosine | cytoplasm | - | - | -
Metabolism (Formation/Degradation) of ArgLeuPhe | Arginyl-Leucyl-Phenylalanine + 2 H2O ⇌ L-Arginine + L-Leucine + L-Phenylalanine | cytoplasm | - | - | -
Metabolism (Formation/Degradation) of ArgAlaAla | D-Alanyl-D-Alanine + L-Arginine ⇌ Arginyl-Alanyl-Alanine + H2O | cytoplasm | - | - | -
Metabolism (Formation/Degradation) of ArgArg | Arginyl-Arginine + H2O ⇌ 2 L-Arginine | cytoplasm | - | - | -
Metabolism (Formation/Degradation) of ArgArgLys | Arginyl-Arginyl-Lysine + 2 H2O ⇌ 2 L-Arginine + L-Lysine | cytoplasm | - | - | -
Metabolism (Formation/Degradation) of ArgArgMet | Arginyl-Arginyl-Metheonine + 2 H2O ⇌ 2 L-Arginine + L-Methionine | cytoplasm | - | - | -
Metabolism (Formation/Degradation) of ArgCysGly | Arginyl-Cystinyl-Glycine + 2 H2O ⇌ L-Arginine + L-Cysteine + Glycine | cytoplasm | - | - | -
Metabolism (Formation/Degradation) of ArgCysSer | Arginyl-Cystinyl-Serine + 2 H2O ⇌ L-Arginine + L-Cysteine + L-Serine | cytoplasm | - | - | -
Metabolism (Formation/Degradation) of ArgGluGlu | Arginyl-Glutamyl-Glutamate + 2 H2O ⇌ L-Arginine + 2 L-Glutamate | cytoplasm | - | - | -
Metabolism (Formation/Degradation) of ArgGluPro | Arginyl-Glutamyl-Proline + 2 H2O ⇌ L-Arginine + L-Glutamate + L-Proline | cytoplasm | - | - | -
Metabolism (Formation/Degradation) of ArgGlyGly | L-Arginine + Glycyl-Glycine ⇌ Arginyl-Glycyl-Glycine + H2O | cytoplasm | - | - | -
Metabolism (Formation/Degradation) of ArgHisThr | Arginyl-Histidyl-Threonine + 2 H2O ⇌ L-Arginine + L-Histidine + L-Threonine | cytoplasm | - | - | -
Metabolism (Formation/Degradation) of ArgLysAsp | Arginyl-Lysyl-Aspartate + 2 H2O ⇌ L-Arginine + L-Aspartate + L-Lysine | cytoplasm | - | - | -
Metabolism (Formation/Degradation) of ArgPheArg | Arginyl-Phenylalanine-Arginine + 2 H2O ⇌ 2 L-Arginine + L-Phenylalanine | cytoplasm | - | - | -
Metabolism (Formation/Degradation) of ArgProMet | Arginyl-Prolyl-Methionine + 2 H2O ⇌ L-Arginine + L-Methionine + L-Proline | cytoplasm | - | - | -
Metabolism (Formation/Degradation) of ArgProThr | Arginyl-Prolyl-Threonine + 2 H2O ⇌ L-Arginine + L-Proline + L-Threonine | cytoplasm | - | - | -
Metabolism (Formation/Degradation) of ArgSerSer | Arginyl-Seryl-Serine + 2 H2O ⇌ L-Arginine + 2 L-Serine | cytoplasm | - | - | -
Metabolism (Formation/Degradation) of ArgtyrVal | Argtyrval + 2 H2O ⇌ L-Arginine + L-Tyrosine + L-Valine | cytoplasm | - | - | -
Metabolism (Formation/Degradation) of ArgValCys | Arginyl-Valyl-Cysteine + 2 H2O ⇌ L-Arginine + L-Cysteine + L-Valine | cytoplasm | - | - | -
Metabolism (Formation/Degradation) of ArgValTrp | Arginyl-Valyl-Tryptophan + 2 H2O ⇌ L-Arginine + L-Tryptophan + L-Valine | cytoplasm | - | - | -
Metabolism (Formation/Degradation) of AsnAsnArg | Asparaginyl-Asparaginyl-Arginine + 2 H2O ⇌ L-Arginine + 2 L-Asparagine | cytoplasm | - | - | -
Metabolism (Formation/Degradation) of GluArgLeu | Glutaminyl-Arginyl-Leucine + 2 H2O ⇌ L-Arginine + L-Glutamate + L-Leucine | cytoplasm | - | - | -
Metabolism (Formation/Degradation) of HisArgCys | 2 H2O + Histidyl-Arginyl-Cysteine ⇌ L-Arginine + L-Cysteine + L-Histidine | cytoplasm | - | - | -
Metabolism (Formation/Degradation) of HisArgSer | 2 H2O + Histidyl-Arginyl-Serine ⇌ L-Arginine + L-Histidine + L-Serine | cytoplasm | - | - | -
Metabolism (Formation/Degradation) of HisPheArg | 2 H2O + Histidyl-Phenylalanyl-Arginine ⇌ L-Arginine + L-Histidine + L-Phenylalanine | cytoplasm | - | - | -
Metabolism (Formation/Degradation) of IleArgIle | 2 H2O + Isoleucyl-Arginyl-Isoleucine ⇌ L-Arginine + 2 L-Isoleucine | cytoplasm | - | - | -
Metabolism (Formation/Degradation) of IleGlyArg | 2 H2O + Isolecyl-Glycyl-Arginine ⇌ L-Arginine + Glycine + L-Isoleucine | cytoplasm | - | - | -
Metabolism (Formation/Degradation) of IleSerArg | 2 H2O + Isolecyl-Seryl-Arginine ⇌ L-Arginine + L-Isoleucine + L-Serine | cytoplasm | - | - | -
Metabolism (Formation/Degradation) of LeuProArg | 2 H2O + Leucyl-Prolyl-Arginine ⇌ L-Arginine + L-Leucine + L-Proline | cytoplasm | - | - | -
Metabolism (Formation/Degradation) of LeuTrpArg | 2 H2O + Leucyl-Tryptophanyl-Arginine ⇌ L-Arginine + L-Leucine + L-Tryptophan | cytoplasm | - | - | -
Metabolism (Formation/Degradation) of LysArgLeu | 2 H2O + H+ + Lysyl-Arginyl-Leucine ⇌ L-Arginine + L-Leucine + L-Lysine | cytoplasm | - | - | -
Metabolism (Formation/Degradation) of LysTrpArg | 2 H2O + Lysyl-Tryptophanyl-Arginine ⇌ L-Arginine + L-Lysine + L-Tryptophan | cytoplasm | - | - | -
Metabolism (Formation/Degradation) of MetArgLeu | 2 H2O + Methionyl-Arginyl-Leucine ⇌ L-Arginine + L-Leucine + L-Methionine | cytoplasm | - | - | -
Metabolism (Formation/Degradation) of MetGlyArg | 2 H2O + Methionyl-Glycyl-Arginine ⇌ L-Arginine + Glycine + L-Methionine | cytoplasm | - | - | -
Metabolism (Formation/Degradation) of MetPheArg | 2 H2O + Methionyl-Phenylalanyl-Arginine ⇌ L-Arginine + L-Methionine + L-Phenylalanine | cytoplasm | - | - | -
Metabolism (Formation/Degradation) of PheProArg | 2 H2O + Phenylalanyl-Prolyl-Arginine ⇌ L-Arginine + L-Phenylalanine + L-Proline | cytoplasm | - | - | -
Metabolism (Formation/Degradation) of ProArgAsp | 2 H2O + Prolyl-Arginyl-Aspartate ⇌ L-Arginine + L-Aspartate + L-Proline | cytoplasm | - | - | -
Metabolism (Formation/Degradation) of ProArgCys | 2 H2O + Prolyl-Arginyl-Cysteine ⇌ L-Arginine + L-Cysteine + L-Proline | cytoplasm | - | - | -
Metabolism (Formation/Degradation) of ProLeuArg | 2 H2O + Prolyl-Leucyl-Arginine ⇌ L-Arginine + L-Leucine + L-Proline | cytoplasm | - | - | -
Metabolism (Formation/Degradation) of ProProArg | 2 H2O + Prolyl-Prolyl-Arginine ⇌ L-Arginine + 2 L-Proline | cytoplasm | - | - | -
Metabolism (Formation/Degradation) of SerArgTrp | 2 H2O + Seryl-Arginyl-Tryptophan ⇌ L-Arginine + L-Serine + L-Tryptophan | cytoplasm | - | - | -
Metabolism (Formation/Degradation) of SerCysArg | 2 H2O + Seryl-Cysteinyl-Arginine ⇌ L-Arginine + L-Cysteine + L-Serine | cytoplasm | - | - | -
Metabolism (Formation/Degradation) of ThrArgtyr | 2 H2O + Threonyl-Arginyl-Tyrosine ⇌ L-Arginine + L-Threonine + L-Tyrosine | cytoplasm | - | - | -
Metabolism (Formation/Degradation) of ThrIleArg | 2 H2O + Threonyl-Isoleucyl-Arginine ⇌ L-Arginine + L-Isoleucine + L-Threonine | cytoplasm | - | - | -
Metabolism (Formation/Degradation) of ThrMetArg | 2 H2O + Threonyl-Methionyl-Arginine ⇌ L-Arginine + L-Methionine + L-Threonine | cytoplasm | - | - | -
Metabolism (Formation/Degradation) of ThrPheArg | 2 H2O + Threonyl-Phenylalanyl-Arginine ⇌ L-Arginine + L-Phenylalanine + L-Threonine | cytoplasm | - | - | -
Metabolism (Formation/Degradation) of ThrSerArg | 2 H2O + Threonyl-Seryl-Arginine ⇌ L-Arginine + L-Serine + L-Threonine | cytoplasm | - | - | -
Metabolism (Formation/Degradation) of ThrThrArg | 2 H2O + Threonyl-Threonyl-Arginine ⇌ L-Arginine + 2 L-Threonine | cytoplasm | - | - | -
Metabolism (Formation/Degradation) of TrpMetArg | 2 H2O + Tryptophanyl-Methionyl-Arginine ⇌ L-Arginine + L-Methionine + L-Tryptophan | cytoplasm | - | - | -
Metabolism (Formation/Degradation) of TyrArgGlu | 2 H2O + Tyrosyl-Arginyl-Glutamate ⇌ L-Arginine + L-Glutamate + L-Tyrosine | cytoplasm | - | - | -
Metabolism (Formation/Degradation) of TyrArgSer | 2 H2O + Tyrosyl-Arginyl-Serine ⇌ L-Arginine + L-Serine + L-Tyrosine | cytoplasm | - | - | -
Metabolism (Formation/Degradation) of TyrAspArg | 2 H2O + Tyrosyl-Aspartyl-Arginine ⇌ L-Arginine + L-Aspartate + L-Tyrosine | cytoplasm | - | - | -
Metabolism (Formation/Degradation) of TyrLeuArg | 2 H2O + Tyrosyl-Leucyl-Arginine ⇌ L-Arginine + L-Leucine + L-Tyrosine | cytoplasm | - | - | -
Metabolism (Formation/Degradation) of ValArgGly | 2 H2O + Valyl-Arginyl-Glycine ⇌ L-Arginine + Glycine + L-Valine | cytoplasm | - | - | -
Metabolism (Formation/Degradation) of ValPheArg | 2 H2O + Valyl-Phenylalanyl-Arginine ⇌ L-Arginine + L-Phenylalanine + L-Valine | cytoplasm | - | - | -
Metabolism (Formation/Degradation) of ValSerArg | 2 H2O + Valyl-Seryl-Arginine ⇌ L-Arginine + L-Serine + L-Valine | cytoplasm | - | - | -
Metabolism (Formation/Degradation) of CysSerMet | Cystyl-Seryl-Methionine + 2 H2O ⇌ L-Cysteine + L-Methionine + L-Serine | cytoplasm | - | - | -
Metabolism (Formation/Degradation) of AsnCysCys | Asparaginyl-Cysteinyl-Cysteine + 2 H2O ⇌ L-Asparagine + 2 L-Cysteine | cytoplasm | - | - | -
Metabolism (Formation/Degradation) of AsnMetPro | Asparaginyl-Methionyl-Proline + 2 H2O ⇌ L-Asparagine + L-Methionine + L-Proline | cytoplasm | - | - | -
Metabolism (Formation/Degradation) of AsnPheAsp | Asparaginyl-Phenylalanyl-Aspartate + 2 H2O ⇌ L-Asparagine + L-Aspartate + L-Phenylalanine | cytoplasm | - | - | -
Metabolism (Formation/Degradation) of AsnPheCys | Asparaginyl-Phenylalanyl-Cysteine + 2 H2O ⇌ L-Asparagine + L-Cysteine + L-Phenylalanine | cytoplasm | - | - | -
Metabolism (Formation/Degradation) of AsntyrGly | Asparaginyl-Tyrosyl-Glycine + 2 H2O ⇌ L-Asparagine + Glycine + L-Tyrosine | cytoplasm | - | - | -
Metabolism (Formation/Degradation) of AsntyrPhe | Asparaginyl-Tyrosyl-Phenylalanine + 2 H2O ⇌ L-Asparagine + L-Phenylalanine + L-Tyrosine | cytoplasm | - | - | -
Metabolism (Formation/Degradation) of AsntyrThr | Asparaginyl-Tyrosyl-Threonine + 2 H2O ⇌ L-Asparagine + L-Threonine + L-Tyrosine | cytoplasm | - | - | -
Metabolism (Formation/Degradation) of AspAsnGlu | Aspartyl-Asparaginyl-Glutamate + 2 H2O ⇌ L-Asparagine + L-Aspartate + L-Glutamate | cytoplasm | - | - | -
Metabolism (Formation/Degradation) of AspValAsn | Aspartyl-Valyl-Asparagine + 2 H2O ⇌ L-Asparagine + L-Aspartate + L-Valine | cytoplasm | - | - | -
Metabolism (Formation/Degradation) of CysAsnMet | Cystyl-Asparaginyl-Methionine + 2 H2O ⇌ L-Asparagine + L-Cysteine + L-Methionine | cytoplasm | - | - | -
Metabolism (Formation/Degradation) of CystyrAsn | Cystyl-Tyrosyl-Asparagine + 2 H2O ⇌ L-Asparagine + L-Cysteine + L-Tyrosine | cytoplasm | - | - | -
Metabolism (Formation/Degradation) of GlnAsnGln | Glutaminyl-Asparaginyl-Glutamine + 2 H2O ⇌ L-Asparagine + 2 L-Glutamine | cytoplasm | - | - | -
Metabolism (Formation/Degradation) of GluAsnLeu | Glutaminyl-Asparaginyl-Leucine + 2 H2O ⇌ L-Asparagine + L-Glutamate + L-Leucine | cytoplasm | - | - | -
Metabolism (Formation/Degradation) of GlyHisAsn | Glycyl-Histidyl-Asparagine + 2 H2O ⇌ L-Asparagine + Glycine + L-Histidine | cytoplasm | - | - | -
Metabolism (Formation/Degradation) of IleAsnHis | 2 H2O + Isoleucyl-Asparaginyl-Histidine ⇌ L-Asparagine + L-Histidine + L-Isoleucine | cytoplasm | - | - | -
Metabolism (Formation/Degradation) of LeuAsnAsp | 2 H2O + Leucyl-Asparaginyl-Aspartate ⇌ L-Asparagine + L-Aspartate + L-Leucine | cytoplasm | - | - | -
Metabolism (Formation/Degradation) of MetAsntyr | 2 H2O + Methionyl-Asparaginyl-Tyrosine ⇌ L-Asparagine + L-Methionine + L-Tyrosine | cytoplasm | - | - | -
Metabolism (Formation/Degradation) of PheAsnMet | 2 H2O + Phenylalanyl-Asparaginyl-Methionine ⇌ L-Asparagine + L-Methionine + L-Phenylalanine | cytoplasm | - | - | -
Metabolism (Formation/Degradation) of PhePheAsn | 2 H2O + Phenylalanyl-Phenylalaninyl-Asparagine ⇌ L-Asparagine + 2 L-Phenylalanine | cytoplasm | - | - | -
Metabolism (Formation/Degradation) of ProAsnCys | 2 H2O + Prolyl-Asparaginyl-Cysteine ⇌ L-Asparagine + L-Cysteine + L-Proline | cytoplasm | - | - | -
Metabolism (Formation/Degradation) of ThrAsntyr | 2 H2O + Threonyl-Asparaginyl-Tyrosine ⇌ L-Asparagine + L-Threonine + L-Tyrosine | cytoplasm | - | - | -
Metabolism (Formation/Degradation) of ValHisAsn | 2 H2O + Valyl-Histidyl-Asparagine ⇌ L-Asparagine + L-Histidine + L-Valine | cytoplasm | - | - | -
Metabolism (Formation/Degradation) of AspHisCys | Aspartyl-Histidyl-Cysteine + 2 H2O ⇌ L-Aspartate + L-Cysteine + L-Histidine | cytoplasm | - | - | -
Metabolism (Formation/Degradation) of AspGlu | Aspartyl-Glutamate + H2O ⇌ L-Aspartate + L-Glutamate | cytoplasm | - | - | -
Metabolism (Formation/Degradation) of AspGluPro | Aspartyl-Glutamyl-Proline + 2 H2O ⇌ L-Aspartate + L-Glutamate + L-Proline | cytoplasm | - | - | -
Metabolism (Formation/Degradation) of AspGluTrp | Aspartyl-Glutamyl-Tryptophan + 2 H2O ⇌ L-Aspartate + L-Glutamate + L-Tryptophan | cytoplasm | - | - | -
Metabolism (Formation/Degradation) of AspHisPro | Aspartyl-Histidyl-Proline + 2 H2O ⇌ L-Aspartate + L-Histidine + L-Proline | cytoplasm | - | - | -
Metabolism (Formation/Degradation) of AspLysGlu | Aspartyl-Lysyl-Glutamate + 2 H2O ⇌ L-Aspartate + L-Glutamate + L-Lysine | cytoplasm | - | - | -
Metabolism (Formation/Degradation) of AspLysHis | Aspartyl-Lysyl-Histidine + 2 H2O ⇌ L-Aspartate + L-Histidine + L-Lysine | cytoplasm | - | - | -
Metabolism (Formation/Degradation) of AspMetAsp | Aspartyl-Methionyl-Aspartate + 2 H2O ⇌ 2 L-Aspartate + L-Methionine | cytoplasm | - | - | -
Metabolism (Formation/Degradation) of AspProLys | Aspartyl-Prolyl-Lysine + 2 H2O ⇌ L-Aspartate + L-Lysine + L-Proline | cytoplasm | - | - | -
Metabolism (Formation/Degradation) of CysAspPhe | Cystyl-Aspartyl-Phenylalanine + 2 H2O ⇌ L-Aspartate + L-Cysteine + L-Phenylalanine | cytoplasm | - | - | -
Metabolism (Formation/Degradation) of HisAsp | H2O + Histidyl-Aspartate ⇌ L-Aspartate + L-Histidine | cytoplasm | - | - | -
Metabolism (Formation/Degradation) of IleAsp | H2O + Isolecyl-Aspartate ⇌ L-Aspartate + L-Isoleucine | cytoplasm | - | - | -
Metabolism (Formation/Degradation) of LeuAspLys | 2 H2O + Leucyl-Aspartyl-Lysine ⇌ L-Aspartate + L-Leucine + L-Lysine | cytoplasm | - | - | -
Metabolism (Formation/Degradation) of PheAsp | H2O + Phenylalanyl-Aspartate ⇌ L-Aspartate + L-Phenylalanine | cytoplasm | - | - | -
Metabolism (Formation/Degradation) of PheLeuAsp | 2 H2O + Phenylalanyl-Leucyl-Aspartate ⇌ L-Aspartate + L-Leucine + L-Phenylalanine | cytoplasm | - | - | -
Metabolism (Formation/Degradation) of TrpAspAsp | 2 H2O + Tryptophanyl-Aspartyl-Aspartate ⇌ 2 L-Aspartate + L-Tryptophan | cytoplasm | - | - | -
Metabolism (Formation/Degradation) of TrpValAsp | 2 H2O + Tryptophanyl-Valyl-Aspartate ⇌ L-Aspartate + L-Tryptophan + L-Valine | cytoplasm | - | - | -
Metabolism (Formation/Degradation) of TrpGlyAsp | 2 H2O + Tryptophanyl-Glycyl-Aspartate ⇌ L-Aspartate + Glycine + L-Tryptophan | cytoplasm | - | - | -
Metabolism (Formation/Degradation) of GlyHisLys | Glycyl-Histidyl-Lysine + 2 H2O ⇌ Glycine + L-Histidine + L-Lysine | cytoplasm | - | - | -
Metabolism (Formation/Degradation) of GlyLysCys | Glycyl-Lysyl-Cysteine + 2 H2O ⇌ L-Cysteine + Glycine + L-Lysine | cytoplasm | - | - | -
Metabolism (Formation/Degradation) of CysCys | Cystyl-Cysteine + H2O ⇌ 2 L-Cysteine | cytoplasm | - | - | -
Metabolism (Formation/Degradation) of CysGlnMet | Cystyl-Glutaminyl-Methionine + 2 H2O ⇌ L-Cysteine + L-Glutamine + L-Methionine | cytoplasm | - | - | -
Metabolism (Formation/Degradation) of CysGluHis | Cystyl-Glutamyl-Histidine + 2 H2O ⇌ L-Cysteine + L-Glutamate + L-Histidine | cytoplasm | - | - | -
Metabolism (Formation/Degradation) of CysGluTrp | Cystyl-Glutamyl-Tryptophan + 2 H2O ⇌ L-Cysteine + L-Glutamate + L-Tryptophan | cytoplasm | - | - | -
Metabolism (Formation/Degradation) of CysLeuThr | Cystyl-Leucyl-Threonine + 2 H2O ⇌ L-Cysteine + L-Leucine + L-Threonine | cytoplasm | - | - | -
Metabolism (Formation/Degradation) of HisCysCys | 2 H2O + Histidyl-Cystyl-Cysteine ⇌ 2 L-Cysteine + L-Histidine | cytoplasm | - | - | -
Metabolism (Formation/Degradation) of LysCysHis | 2 H2O + Lysyl-Cysteinyl-Histidine ⇌ L-Cysteine + L-Histidine + L-Lysine | cytoplasm | - | - | -
Metabolism (Formation/Degradation) of ProCys | H2O + Prolyl-Cysteine ⇌ L-Cysteine + L-Proline | cytoplasm | - | - | -
Metabolism (Formation/Degradation) of TyrCysGly | 2 H2O + Tyrosyl-Cysteinyl-Glycine ⇌ L-Cysteine + Glycine + L-Tyrosine | cytoplasm | - | - | -
Metabolism (Formation/Degradation) of TyrCysThr | 2 H2O + Tyrosyl-Cysteinyl-Threonine ⇌ L-Cysteine + L-Threonine + L-Tyrosine | cytoplasm | - | - | -
Metabolism (Formation/Degradation) of GluThr | Glutamyl-Threonine + H2O ⇌ L-Glutamate + L-Threonine | cytoplasm | - | - | -
Metabolism (Formation/Degradation) of GlnProGlu | Glutaminyl-Prolyl-Glutamate + 2 H2O ⇌ L-Glutamine + L-Glutamate + L-Proline | cytoplasm | - | - | -
Metabolism (Formation/Degradation) of GlnHisHis | Glutaminyl-Histidyl-Histidine + 2 H2O ⇌ L-Glutamine + 2 L-Histidine | cytoplasm | - | - | -
Metabolism (Formation/Degradation) of GlnHisLys | Glutaminyl-Histidyl-Lysine + 2 H2O ⇌ L-Glutamine + L-Histidine + L-Lysine | cytoplasm | - | - | -
Metabolism (Formation/Degradation) of GlnLysLys | Glutaminyl-Lysyl-Lysine + 2 H2O ⇌ L-Glutamine + 2 L-Lysine | cytoplasm | - | - | -
Metabolism (Formation/Degradation) of GlnLysTrp | Glutaminyl-Lysyl-Tryptophan + 2 H2O ⇌ L-Glutamine + L-Lysine + L-Tryptophan | cytoplasm | - | - | -
Metabolism (Formation/Degradation) of GlnTrpGlu | Glutaminyl-Tryptophanyl-Glutamate + 2 H2O ⇌ L-Glutamine + L-Glutamate + L-Tryptophan | cytoplasm | - | - | -
Metabolism (Formation/Degradation) of GlntyrLeu | Glutaminyl-Tyrosyl-Leucine + 2 H2O ⇌ L-Glutamine + L-Leucine + L-Tyrosine | cytoplasm | - | - | -
Metabolism (Formation/Degradation) of HisGluGln | 2 H2O + Histidyl-Glutamyl-Glutamine ⇌ L-Glutamine + L-Glutamate + L-Histidine | cytoplasm | - | - | -
Metabolism (Formation/Degradation) of HisMetGln | 2 H2O + Histidyl-Methionyl-Glutamine ⇌ L-Glutamine + L-Histidine + L-Methionine | cytoplasm | - | - | -
Metabolism (Formation/Degradation) of IleGlnGlu | 2 H2O + Isolecyl-Glutaminyl-Glutamate ⇌ L-Glutamine + L-Glutamate + L-Isoleucine | cytoplasm | - | - | -
Metabolism (Formation/Degradation) of LysGlnPhe | 2 H2O + Lysyl-Glutaminyl-Phenylalanine ⇌ L-Glutamine + L-Lysine + L-Phenylalanine | cytoplasm | - | - | -
Metabolism (Formation/Degradation) of MetGlntyr | 2 H2O + Methionyl-Glutaminyl-Tyrosine ⇌ L-Glutamine + L-Methionine + L-Tyrosine | cytoplasm | - | - | -
Metabolism (Formation/Degradation) of PheGlnPhe | 2 H2O + Phenylalanyl-Glutaminyl-Phenylalanine ⇌ L-Glutamine + 2 L-Phenylalanine | cytoplasm | - | - | -
Metabolism (Formation/Degradation) of PhetyrGln | 2 H2O + Phenylalanyl-Tyrosinyl-Glutamine ⇌ L-Glutamine + L-Phenylalanine + L-Tyrosine | cytoplasm | - | - | -
Metabolism (Formation/Degradation) of ProGlnPro | 2 H2O + Prolyl-Glutaminyl-Proline ⇌ L-Glutamine + 2 L-Proline | cytoplasm | - | - | -
Metabolism (Formation/Degradation) of ProValGln | 2 H2O + Prolyl-Valyl-Glutamine ⇌ L-Glutamine + L-Proline + L-Valine | cytoplasm | - | - | -
Metabolism (Formation/Degradation) of ThrGlnGlu | 2 H2O + Threonyl-Glutaminyl-Glutamate ⇌ L-Glutamine + L-Glutamate + L-Threonine | cytoplasm | - | - | -
Metabolism (Formation/Degradation) of ThrGlntyr | 2 H2O + Threonyl-Glutaminyl-Tyrosine ⇌ L-Glutamine + L-Threonine + L-Tyrosine | cytoplasm | - | - | -
Metabolism (Formation/Degradation) of TrpGlnGln | 2 H2O + Tryptophanyl-Glutaminyl-Glutamine ⇌ 2 L-Glutamine + L-Tryptophan | cytoplasm | - | - | -
Metabolism (Formation/Degradation) of TrptyrGln | 2 H2O + Tryptophanyl-Tyrosyl-Glutamine ⇌ L-Glutamine + L-Tryptophan + L-Tyrosine | cytoplasm | - | - | -
Metabolism (Formation/Degradation) of HisTrpHis | 2 H2O + Histidyl-Tryptophanyl-Histidine ⇌ 2 L-Histidine + L-Tryptophan | cytoplasm | - | - | -
Metabolism (Formation/Degradation) of GluMetHis | Glutamyl-Methioninyl-Histidine + 2 H2O ⇌ L-Glutamate + L-Histidine + L-Methionine | cytoplasm | - | - | -
Metabolism (Formation/Degradation) of GluGlu | Glutamyl-Glutamate + H2O ⇌ 2 L-Glutamate | cytoplasm | - | - | -
Metabolism (Formation/Degradation) of GluIleLys | Glutamyl-Isoleucyl-Lysine + 2 H2O ⇌ L-Glutamate + L-Isoleucine + L-Lysine | cytoplasm | - | - | -
Metabolism (Formation/Degradation) of GluLeu | Glutamyl-Leucine + H2O ⇌ L-Glutamate + L-Leucine | cytoplasm | - | - | -
Metabolism (Formation/Degradation) of GluMet | Glutamyl-Methionine + H2O ⇌ L-Glutamate + L-Methionine | cytoplasm | - | - | -
Metabolism (Formation/Degradation) of GluThrLys | Glutamyl-Threonyl-Lysine + 2 H2O ⇌ L-Glutamate + L-Lysine + L-Threonine | cytoplasm | - | - | -
Metabolism (Formation/Degradation) of HisGlu | H2O + Histidyl-Glutamate ⇌ L-Glutamate + L-Histidine | cytoplasm | - | - | -
Metabolism (Formation/Degradation) of HisLysGlu | 2 H2O + Histidyl-Lysyl-Glutamate ⇌ L-Glutamate + L-Histidine + L-Lysine | cytoplasm | - | - | -
Metabolism (Formation/Degradation) of LysGluGlu | 2 H2O + Lysyl-Glutamyl-Glutamate ⇌ 2 L-Glutamate + L-Lysine | cytoplasm | - | - | -
Metabolism (Formation/Degradation) of ProGluLys | 2 H2O + Prolyl-Glutamatsyl-Lysine ⇌ L-Glutamate + L-Lysine + L-Proline | cytoplasm | - | - | -
Metabolism (Formation/Degradation) of SerGlyGlu | 2 H2O + Seryl-Glycyl-Glutamate ⇌ L-Glutamate + Glycine + L-Serine | cytoplasm | - | - | -
Metabolism (Formation/Degradation) of TrpGluGly | 2 H2O + Tryptophanyl-Glutamyl-Glycine ⇌ L-Glutamate + Glycine + L-Tryptophan | cytoplasm | - | - | -
Metabolism (Formation/Degradation) of TrpGluLeu | 2 H2O + Tryptophanyl-Glutamyl-Leucine ⇌ L-Glutamate + L-Leucine + L-Tryptophan | cytoplasm | - | - | -
Metabolism (Formation/Degradation) of TrpGluPro | 2 H2O + Tryptophanyl-Glutamyl-Proline ⇌ L-Glutamate + L-Proline + L-Tryptophan | cytoplasm | - | - | -
Metabolism (Formation/Degradation) of TrpGlutyr | 2 H2O + Tryptophanyl-Glutamyl-Tyrosine ⇌ L-Glutamate + L-Tryptophan + L-Tyrosine | cytoplasm | - | - | -
Metabolism (Formation/Degradation) of TrpThrGlu | 2 H2O + Tryptophanyl-Threonyl-Glutamate ⇌ L-Glutamate + L-Threonine + L-Tryptophan | cytoplasm | - | - | -
Metabolism (Formation/Degradation) of TyrGlu | H2O + Tyrosyl-Glutamate ⇌ L-Glutamate + L-Tyrosine | cytoplasm | - | - | -
Metabolism (Formation/Degradation) of GlytyrLys | Glycyl-Tyrosyl-Lysine + 2 H2O ⇌ Glycine + L-Lysine + L-Tyrosine | cytoplasm | - | - | -
Metabolism (Formation/Degradation) of GlyLysPhe | Glycyl-Lysyl-Phenylalanine + 2 H2O ⇌ Glycine + L-Lysine + L-Phenylalanine | cytoplasm | - | - | -
Metabolism (Formation/Degradation) of GlyValHis | Glycyl-Valyl-Histidine + 2 H2O ⇌ Glycine + L-Histidine + L-Valine | cytoplasm | - | - | -
Metabolism (Formation/Degradation) of HisGlyLys | 2 H2O + Histidyl-Lysyl-Lysine ⇌ Glycine + L-Histidine + L-Lysine | cytoplasm | - | - | -
Metabolism (Formation/Degradation) of TrpGlyVal | 2 H2O + Tryptophanyl-Glycyl-Valine ⇌ Glycine + L-Tryptophan + L-Valine | cytoplasm | - | - | -
Metabolism (Formation/Degradation) of IleTrptyr | 2 H2O + Isolecyl-Tryptophanyl-Tyrosine ⇌ L-Isoleucine + L-Tryptophan + L-Tyrosine | cytoplasm | - | - | -
Metabolism (Formation/Degradation) of HisLysIle | 2 H2O + Histidyl-Lysyl-Isoleucine ⇌ L-Histidine + L-Isoleucine + L-Lysine | cytoplasm | - | - | -
Metabolism (Formation/Degradation) of HisHisLys | 2 H2O + Histidyl-Histidyl-Lysine ⇌ 2 L-Histidine + L-Lysine | cytoplasm | - | - | -
Metabolism (Formation/Degradation) of HisLysThr | 2 H2O + Histidyl-Lysyl-Threonine ⇌ L-Histidine + L-Lysine + L-Threonine | cytoplasm | - | - | -
Metabolism (Formation/Degradation) of HisLysVal | 2 H2O + Histidyl-Lysyl-Valine ⇌ L-Histidine + L-Lysine + L-Valine | cytoplasm | - | - | -
Metabolism (Formation/Degradation) of HisMet | H2O + Histidyl-Methionine ⇌ L-Histidine + L-Methionine | cytoplasm | - | - | -
Metabolism (Formation/Degradation) of HisProLys | 2 H2O + Histidyl-Prolyl-Lysine ⇌ L-Histidine + L-Lysine + L-Proline | cytoplasm | - | - | -
Metabolism (Formation/Degradation) of MetHisLys | 2 H2O + Methionyl-Histidyl-Lysine ⇌ L-Histidine + L-Lysine + L-Methionine | cytoplasm | - | - | -
Metabolism (Formation/Degradation) of PheLeuHis | 2 H2O + Phenylalanyl-Leucyl-Histidine ⇌ L-Histidine + L-Leucine + L-Phenylalanine | cytoplasm | - | - | -
Metabolism (Formation/Degradation) of ProHis | H2O + Prolyl-Histidine ⇌ L-Histidine + L-Proline | cytoplasm | - | - | -
Metabolism (Formation/Degradation) of ProHistyr | 2 H2O + Prolyl-Histidyl-Tyrosine ⇌ H+ + L-Histidine + L-Proline + L-Tyrosine | cytoplasm | - | - | -
Metabolism (Formation/Degradation) of SerLysHis | 2 H2O + Seryl-Lysyl-Histidine ⇌ L-Histidine + L-Lysine + L-Serine | cytoplasm | - | - | -
Metabolism (Formation/Degradation) of SerTrpHis | 2 H2O + Seryl-Tryptophanyl-Histidine ⇌ L-Histidine + L-Serine + L-Tryptophan | cytoplasm | - | - | -
Metabolism (Formation/Degradation) of ThrHisHis | 2 H2O + Threonyl-Histidinyl-Histidine ⇌ 2 L-Histidine + L-Threonine | cytoplasm | - | - | -
Metabolism (Formation/Degradation) of TrpHisMet | 2 H2O + Tryptophanyl-Histidyl-Methionine ⇌ L-Histidine + L-Methionine + L-Tryptophan | cytoplasm | - | - | -
Metabolism (Formation/Degradation) of MetMetIle | 2 H2O + Methionyl-Methionyl-Isoleucine ⇌ L-Isoleucine + 2 L-Methionine | cytoplasm | - | - | -
Metabolism (Formation/Degradation) of IleProLys | 2 H2O + Isolecyl-Prolyl-Lysine ⇌ L-Isoleucine + L-Lysine + L-Proline | cytoplasm | - | - | -
Metabolism (Formation/Degradation) of LysPheIle | 2 H2O + Lysyl-Phenylalanyl-Isoleucine ⇌ L-Isoleucine + L-Lysine + L-Phenylalanine | cytoplasm | - | - | -
Metabolism (Formation/Degradation) of LystyrIle | 2 H2O + Lysyl-Tyrosyl-Isoleucine ⇌ L-Isoleucine + L-Lysine + L-Tyrosine | cytoplasm | - | - | -
Metabolism (Formation/Degradation) of TrpIleLys | 2 H2O + Tryptophanyl-Isoleucyl-Lysine ⇌ L-Isoleucine + L-Lysine + L-Tryptophan | cytoplasm | - | - | -
Metabolism (Formation/Degradation) of TrpIleTrp | 2 H2O + Tryptophanyl-Isoleucyl-Tryptophan ⇌ L-Isoleucine + 2 L-Tryptophan | cytoplasm | - | - | -
Metabolism (Formation/Degradation) of TrpThrIle | 2 H2O + Tryptophanyl-Threonyl-Isoleucine ⇌ L-Isoleucine + L-Threonine + L-Tryptophan | cytoplasm | - | - | -
Metabolism (Formation/Degradation) of PhePheThr | 2 H2O + Phenylalanyl-Phenylalaninyl-Threonine ⇌ 2 L-Phenylalanine + L-Threonine | cytoplasm | - | - | -
Metabolism (Formation/Degradation) of LysValPhe | 2 H2O + Lysyl-Valyl-Phenylalanine ⇌ L-Lysine + L-Phenylalanine + L-Valine | cytoplasm | - | - | -
Metabolism (Formation/Degradation) of LysLysLys | 2 H2O + Lysyl-Lysyl-Lysine ⇌ 3 L-Lysine | cytoplasm | - | - | -
Metabolism (Formation/Degradation) of LysValTrp | 2 H2O + Lysyl-Valyl-Tryptophan ⇌ L-Lysine + L-Tryptophan + L-Valine | cytoplasm | - | - | -
Metabolism (Formation/Degradation) of PheLysPro | 2 H2O + Phenylalanyl-Lysyl-Proline ⇌ L-Lysine + L-Phenylalanine + L-Proline | cytoplasm | - | - | -
Metabolism (Formation/Degradation) of PheThrLys | 2 H2O + Phenylalanyl-Threonyl-Lysine ⇌ L-Lysine + L-Phenylalanine + L-Threonine | cytoplasm | - | - | -
Metabolism (Formation/Degradation) of PhetyrLys | 2 H2O + Phenylalanyl-Tyrosinyl-Lysine ⇌ L-Lysine + L-Phenylalanine + L-Tyrosine | cytoplasm | - | - | -
Metabolism (Formation/Degradation) of ProLysPro | 2 H2O + Prolyl-Lysyl-Proline ⇌ L-Lysine + 2 L-Proline | cytoplasm | - | - | -
Metabolism (Formation/Degradation) of ProTrpLys | 2 H2O + Prolyl-Tryptophanyl-Lysine ⇌ L-Lysine + L-Proline + L-Tryptophan | cytoplasm | - | - | -
Metabolism (Formation/Degradation) of SerPheLys | 2 H2O + Seryl-Phenylalanyl-Lysine ⇌ L-Lysine + L-Phenylalanine + L-Serine | cytoplasm | - | - | -
Metabolism (Formation/Degradation) of TrpLys | H2O + Tryptophanyl-Lysine ⇌ L-Lysine + L-Tryptophan | cytoplasm | - | - | -
Metabolism (Formation/Degradation) of ValLystyr | 2 H2O + Valyl-Lysyl-Tyrosine ⇌ L-Lysine + L-Tyrosine + L-Valine | cytoplasm | - | - | -
Metabolism (Formation/Degradation) of Leutyrtyr | 2 H2O + Leucyl-Tyrosyl-Tyrosine ⇌ L-Leucine + 2 L-Tyrosine | cytoplasm | - | - | -
Metabolism (Formation/Degradation) of LeuLeuTrp | 2 H2O + Leucyl-Leucyl-Tryptophan ⇌ 2 L-Leucine + L-Tryptophan | cytoplasm | - | - | -
Metabolism (Formation/Degradation) of LeuPro | H2O + Leucyl-Proline ⇌ L-Leucine + L-Proline | cytoplasm | - | - | -
Metabolism (Formation/Degradation) of LeuSerTrp | 2 H2O + Leucyl-Seryl-Tryptophan ⇌ L-Leucine + L-Serine + L-Tryptophan | cytoplasm | - | - | -
Metabolism (Formation/Degradation) of LeuTrp | H2O + Leucyl-Tryptophan ⇌ L-Leucine + L-Tryptophan | cytoplasm | - | - | -
Metabolism (Formation/Degradation) of LeuVal | H2O + Leucyl-Valine ⇌ L-Leucine + L-Valine | cytoplasm | - | - | -
Metabolism (Formation/Degradation) of PheLeu | H2O + Phenylalanyl-Leucine ⇌ L-Leucine + L-Phenylalanine | cytoplasm | - | - | -
Metabolism (Formation/Degradation) of PheTrpLeu | 2 H2O + Phenylalanyl-Tryptophanyl-Leucine ⇌ L-Leucine + L-Phenylalanine + L-Tryptophan | cytoplasm | - | - | -
Metabolism (Formation/Degradation) of TrpLeuVal | 2 H2O + Tryptophanyl-Leucyl-Valine ⇌ L-Leucine + L-Tryptophan + L-Valine | cytoplasm | - | - | -
Metabolism (Formation/Degradation) of TrpProLeu | 2 H2O + Tryptophanyl-Prolyl-Leucine ⇌ L-Leucine + L-Proline + L-Tryptophan | cytoplasm | - | - | -
Metabolism (Formation/Degradation) of ValLeuPhe | 2 H2O + Valyl-Leucyl-Phenylalanine ⇌ L-Leucine + L-Phenylalanine + L-Valine | cytoplasm | - | - | -
Metabolism (Formation/Degradation) of MetTrpPhe | 2 H2O + Methionyl-Tryptophanyl-Phenylalanine ⇌ L-Methionine + L-Phenylalanine + L-Tryptophan | cytoplasm | - | - | -
Metabolism (Formation/Degradation) of ThrtyrMet | 2 H2O + Threonyl-Tyrosyl-Methionine ⇌ L-Methionine + L-Threonine + L-Tyrosine | cytoplasm | - | - | -
Metabolism (Formation/Degradation) of TrpMetVal | 2 H2O + Tryptophanyl-Methionyl-Valine ⇌ L-Methionine + L-Tryptophan + L-Valine | cytoplasm | - | - | -
Metabolism (Formation/Degradation) of TyrValMet | 2 H2O + Tyrosyl-Valyl-Methionine ⇌ L-Methionine + L-Tyrosine + L-Valine | cytoplasm | - | - | -
Metabolism (Formation/Degradation) of Phetyr | H2O + Phenylalanyl-Tyrosine ⇌ L-Phenylalanine + L-Tyrosine | cytoplasm | - | - | -
Metabolism (Formation/Degradation) of PhePhe | H2O + Phenylalanyl-Phenylalanine ⇌ 2 L-Phenylalanine | cytoplasm | - | - | -
Metabolism (Formation/Degradation) of PheSerTrp | 2 H2O + Phenylalanyl-Seryl-Tryptophan ⇌ L-Phenylalanine + L-Serine + L-Tryptophan | cytoplasm | - | - | -
Metabolism (Formation/Degradation) of ProPhe | H2O + Prolyl-Phenylalanine ⇌ L-Phenylalanine + L-Proline | cytoplasm | - | - | -
Metabolism (Formation/Degradation) of TrpPhe | H2O + Tryptophanyl-Phenylalanine ⇌ L-Phenylalanine + L-Tryptophan | cytoplasm | - | - | -
Metabolism (Formation/Degradation) of TyrPhetyr | 2 H2O + Tyrosyl-Phenylalanyl-Tyrosine ⇌ L-Phenylalanine + 2 L-Tyrosine | cytoplasm | - | - | -
Metabolism (Formation/Degradation) of TyrTrpPhe | 2 H2O + Tyrosyl-Tryptophanyl-Phenylalanine ⇌ L-Phenylalanine + L-Tryptophan + L-Tyrosine | cytoplasm | - | - | -
Metabolism (Formation/Degradation) of ValTrpPhe | 2 H2O + Valyl-Tryptophanyl-Phenylalanine ⇌ L-Phenylalanine + L-Tryptophan + L-Valine | cytoplasm | - | - | -
Metabolism (Formation/Degradation) of ProTrpThr | 2 H2O + Prolyl-Tryptophanyl-Threonine ⇌ L-Proline + L-Threonine + L-Tryptophan | cytoplasm | - | - | -
Metabolism (Formation/Degradation) of ProProPro | 2 H2O + Prolyl-Prolyl-Proline ⇌ 3 L-Proline | cytoplasm | - | - | -
Metabolism (Formation/Degradation) of TrpProVal | 2 H2O + Tryptophanyl-Prolyl-Valine ⇌ L-Proline + L-Tryptophan + L-Valine | cytoplasm | - | - | -
Metabolism (Formation/Degradation) of ValProTrp | 2 H2O + Valyl-Prolyl-Tryptophan ⇌ L-Proline + L-Tryptophan + L-Valine | cytoplasm | - | - | -
Metabolism (Formation/Degradation) of TrpGlyLeu | Glycylleucine + L-Tryptophan ⇌ H2O + Tryptophanyl-Glycyl-Leucine | cytoplasm | - | - | -
Metabolism (Formation/Degradation) of TrpGlyPhe | Glycyl-Phenylalanine + L-Tryptophan ⇌ H2O + Tryptophanyl-Glycyl-Phenylalanine | cytoplasm | - | - | -
Metabolism (Formation/Degradation) of TrpProGly | L-Prolinylglycine + L-Tryptophan ⇌ H2O + H+ + Tryptophanyl-Prolyl-Glycine | cytoplasm | - | - | -
Metabolism (Formation/Degradation) of TrpSertyr | 2 H2O + Tryptophanyl-Seryl-Tyrosine ⇌ L-Serine + L-Tryptophan + L-Tyrosine | cytoplasm | - | - | -
Metabolism (Formation/Degradation) of TrpThrtyr | 2 H2O + Tryptophanyl-Threonyl-Tyrosine ⇌ L-Threonine + L-Tryptophan + L-Tyrosine | cytoplasm | - | - | -
Metabolism (Formation/Degradation) of TyrThr | H2O + Tyrosyl-Threonine ⇌ L-Threonine + L-Tyrosine | cytoplasm | - | - | -
Metabolism (Formation/Degradation) of Trptyrtyr | 2 H2O + Tryptophanyl-Tyrosyl-Tyrosine ⇌ L-Tryptophan + 2 L-Tyrosine | cytoplasm | - | - | -
Metabolism (Formation/Degradation) of ValTrpVal | 2 H2O + Valyl-Tryptophanyl-Valine ⇌ L-Tryptophan + 2 L-Valine | cytoplasm | - | - | -
Metabolism (Formation/Degradation) of ValVal | H2O + Valyl-Valine ⇌ 2 L-Valine | cytoplasm | - | - | -
Metabolism (Formation/Degradation) of Tyrtyr | H2O + Tyrosyl-Tyrosine ⇌ 2 L-Tyrosine | cytoplasm | - | - | -

Subsystem: Peptide metabolism